Microbial metabolism in diverse environments - Saccharobesus litoralis (part 2 of 2)
KEGG pathway cate01120
Organism: Saccharobesus litoralis (Prokaryotes > Bacteria > other Gammaproteobacteria > Saccharobesus)
The steps and any description are KEGG's general ones. This genome's genes are matched to them by orthology.

Further reactions
  L-Glutamate <=> L-Glutamine. 2 L-Glutamate + NADP+ <=> L-Glutamine + 2-Oxoglutarate + NADPH + H+ (R00114, EC 1.4.1.13). Catalysed by glutamate synthase (NADPH) large chain: C2869_19460; glutamate synthase (NADPH) small chain: C2869_19465.
  L-Glutamate <=> 2-Oxoglutarate. L-Glutamate + NAD+ + H2O <=> 2-Oxoglutarate + Ammonia + NADH + H+ (R00243, EC 1.4.1.2). Catalysed by glutamate dehydrogenase: C2869_14460.
  2-Oxoglutarate <=> Succinyl-CoA. 2-Oxoglutarate + CoA + NAD+ <=> Succinyl-CoA + CO2 + NADH + H+ (R08549, EC 1.2.1.105). Catalysed by 2-oxoglutarate dehydrogenase E1 component: C2869_02240; dihydrolipoyl dehydrogenase: lpdA; 2-oxoglutarate dehydrogenase E2 component (dihydrolipoamide succinyltransferase): C2869_02235.
  L-Glutamate <=> L-Glutamyl-tRNA(Glu). tRNA(Glu) + L-Glutamate + ATP <=> L-Glutamyl-tRNA(Glu) + Diphosphate + AMP (R05578, EC 6.1.1.17). Catalysed by glutamyl-tRNA synthetase: C2869_15530.
  L-Glutamyl-tRNA(Glu) <=> (S)-4-Amino-5-oxopentanoate. L-Glutamyl-tRNA(Glu) + NADPH + H+ <=> (S)-4-Amino-5-oxopentanoate + tRNA(Glu) + NADP+ (R04109, EC 1.2.1.70). Catalysed by glutamyl-tRNA reductase: C2869_15195.
  (S)-4-Amino-5-oxopentanoate <=> 5-Aminolevulinate. 5-Aminolevulinate <=> (S)-4-Amino-5-oxopentanoate (R02272, EC 5.4.3.8). Catalysed by glutamate-1-semialdehyde 2,1-aminomutase: hemL (C2869_11400).
  5-Aminolevulinate <=> Porphobilinogen. 2 5-Aminolevulinate <=> Porphobilinogen + 2 H2O (R00036, EC 4.2.1.24). Catalysed by porphobilinogen synthase: C2869_10250.
  Porphobilinogen <=> Hydroxymethylbilane. 4 Porphobilinogen + H2O <=> Hydroxymethylbilane + 4 Ammonia (R00084, EC 2.5.1.61). Catalysed by hydroxymethylbilane synthase: C2869_08540.
  Hydroxymethylbilane <=> Uroporphyrinogen III. Hydroxymethylbilane <=> Uroporphyrinogen III + H2O (R03165, EC 4.2.1.75). Catalysed by uroporphyrinogen-III synthase: C2869_08545.
  Uroporphyrinogen III <=> Precorrin 2. 2 S-Adenosyl-L-methionine + Uroporphyrinogen III <=> 2 S-Adenosyl-L-homocysteine + Precorrin 2 (R03194, EC 2.1.1.107). Catalysed by uroporphyrin-III C-methyltransferase / precorrin-2 dehydrogenase / sirohydrochlorin ferrochelatase: cobA (C2869_18955); uroporphyrin-III C-methyltransferase: cobA (C2869_18775); uroporphyrin-III C-methyltransferase: C2869_08550.
  Precorrin 2 <=> Sirohydrochlorin. Precorrin 2 + NAD+ <=> Sirohydrochlorin + NADH + H+ (R03947, EC 1.3.1.76). Catalysed by uroporphyrin-III C-methyltransferase / precorrin-2 dehydrogenase / sirohydrochlorin ferrochelatase: cobA.
  Isocitrate <=> 2-Oxoglutarate. Isocitrate + NAD+ <=> 2-Oxoglutarate + CO2 + NADH + H+ (R00709, EC 1.1.1.41). Catalysed by isocitrate dehydrogenase (NAD+): C2869_01755.
  3-Phospho-D-glycerate <=> 3-Phosphonooxypyruvate. 3-Phospho-D-glycerate + NAD+ <=> 3-Phosphonooxypyruvate + NADH + H+ (R01513, EC 1.1.1.95). Catalysed by D-3-phosphoglycerate dehydrogenase / 2-oxoglutarate reductase: C2869_11280, C2869_14185.
  D-Ribose 5-phosphate <=> 5-Phospho-alpha-D-ribose 1-diphosphate. ATP + D-Ribose 5-phosphate <=> AMP + 5-Phospho-alpha-D-ribose 1-diphosphate (R01049, EC 2.7.6.1). Catalysed by ribose-phosphate pyrophosphokinase: C2869_15210.
  Glutaconyl-1-CoA <=> Crotonoyl-CoA. Glutaconyl-1-CoA <=> Crotonoyl-CoA + CO2 (R03028, EC 1.3.8.6, 7.2.4.5). Catalysed by carboxybiotin decarboxylase: C2869_17150.
  L-Serine <=> O-Acetyl-L-serine. L-Serine + Acetyl-CoA <=> O-Acetyl-L-serine + CoA (R00586, EC 2.3.1.30). Catalysed by serine O-acetyltransferase: cysE (C2869_13970).
  Hydrogen sulfide + O-Acetyl-L-serine <=> Acetate + L-Cysteine. O-Acetyl-L-serine + Hydrogen sulfide <=> L-Cysteine + Acetate (R00897, EC 2.5.1.47). Catalysed by cysteine synthase: cysK (C2869_05545).
  L-Serine <=> 5,10-Methylenetetrahydromethanopterin. L-Serine + 5,6,7,8-Tetrahydromethanopterin <=> 5,10-Methylenetetrahydromethanopterin + Glycine + H2O (R09099, EC 2.1.2.1). Catalysed by glycine hydroxymethyltransferase: glyA.
  2-Phospho-D-glycerate <=> 3-Phospho-D-glycerate (R01518, EC 5.4.2.12). Catalysed by 2,3-bisphosphoglycerate-independent phosphoglycerate mutase: C2869_08730.
  alpha-D-Glucose 6-phosphate <=> beta-D-Fructose 6-phosphate (R02740, EC 5.3.1.9). Catalysed by glucose-6-phosphate isomerase: C2869_18065.
  Homogentisate <=> 4-Maleylacetoacetate. Homogentisate + Oxygen <=> 4-Maleylacetoacetate (R02519, EC 1.13.11.5). Catalysed by homogentisate 1,2-dioxygenase: C2869_05495.
  4-Maleylacetoacetate <=> 4-Fumarylacetoacetate (R03181, EC 5.2.1.2). Catalysed by maleylacetoacetate isomerase: maiA (C2869_05505).
  4-Hydroxybenzoate <=> Phenol. 4-Hydroxybenzoate <=> Phenol + CO2 (R01238, EC 4.1.1.61). Catalysed by flavin prenyltransferase: C2869_01900.
  S-(Hydroxymethyl)glutathione <=> S-Formylglutathione. S-(Hydroxymethyl)glutathione + NAD+ <=> S-Formylglutathione + NADH + H+ (R06983, EC 1.1.1.284). Catalysed by S-(hydroxymethyl)glutathione dehydrogenase / alcohol dehydrogenase: C2869_08770.
  S-Formylglutathione <=> Formate. S-Formylglutathione + H2O <=> Formate + Glutathione (R00527, EC 3.1.2.12). Catalysed by S-formylglutathione hydrolase: fghA (C2869_08775).
  D-Gluconic acid <=> 6-Phospho-D-gluconate. ATP + D-Gluconic acid <=> ADP + 6-Phospho-D-gluconate (R01737, EC 2.7.1.12). Catalysed by gluconokinase: C2869_06430.
  2-Dehydro-3-deoxy-D-gluconate <=> (4S)-4,6-Dihydroxy-2,5-dioxohexanoate. 2-Dehydro-3-deoxy-D-gluconate + NAD+ <=> (4S)-4,6-Dihydroxy-2,5-dioxohexanoate + NADH + H+ (R01542, EC 1.1.1.127). Catalysed by 2-dehydro-3-deoxy-D-gluconate 5-dehydrogenase: C2869_00865, kduD (C2869_03890), kduD (C2869_06405), kduD (C2869_22145).
  L-Aspartate 4-semialdehyde <=> (2S,4S)-4-Hydroxy-2,3,4,5-tetrahydrodipicolinate. L-Aspartate 4-semialdehyde + Pyruvate <=> (2S,4S)-4-Hydroxy-2,3,4,5-tetrahydrodipicolinate + H2O (R10147, EC 4.3.3.7). Catalysed by 4-hydroxy-tetrahydrodipicolinate synthase: C2869_00280.
  3-Hydroxypimeloyl-CoA <=> 3-Oxopimeloyl-CoA. 3-Hydroxypimeloyl-CoA + NAD+ <=> 3-Oxopimeloyl-CoA + NADH + H+ (R05305, EC 1.1.1.35). Catalysed by 3-hydroxyacyl-CoA dehydrogenase / enoyl-CoA hydratase / 3-hydroxybutyryl-CoA epimerase: C2869_12235; 3-hydroxyacyl-CoA dehydrogenase / enoyl-CoA hydratase / 3-hydroxybutyryl-CoA epimerase / enoyl-CoA isomerase: C2869_08780.
  3-Oxopimeloyl-CoA <=> Glutaryl-CoA. 3-Oxopimeloyl-CoA + CoA <=> Glutaryl-CoA + Acetyl-CoA (R05586, EC 2.3.1.16). Catalysed by acetyl-CoA acyltransferase: C2869_08785, fadI.
  D-Tagaturonate <=> D-Fructuronate (R11624, EC 5.1.2.7). Catalysed by tagaturonate epimerase: C2869_22195.
  Urea <=> HCO3- + Ammonia. Urea + 2 H2O <=> HCO3- + 2 Ammonia (R13420, EC 3.5.1.5). Catalysed by urease subunit alpha: ureC (C2869_20765); urease subunit beta: C2869_20760; urease subunit gamma: C2869_20755.
  Ammonia <=> L-Glutamine. ATP + L-Glutamate + Ammonia <=> ADP + Orthophosphate + L-Glutamine (R00253, EC 6.3.1.2). Catalysed by glutamine synthetase: glnA (C2869_08880).
  3'-Phosphoadenylyl sulfate <=> Adenylyl sulfate. 3'-Phosphoadenylyl sulfate + H2O <=> Adenylyl sulfate + Orthophosphate (R00508, EC 3.1.3.7). Catalysed by 3'(2'), 5'-bisphosphate nucleotidase: cysQ (C2869_20695).
  O-Succinyl-L-homoserine + Hydrogen sulfide <=> L-Homocysteine + Succinate (R01288, EC 2.5.1.48). Catalysed by cystathionine gamma-synthase: metB (C2869_08585).
  Thiosulfate <=> Sulfite. Thiosulfate + Cyanide ion <=> Sulfite + Thiocyanate (R01931, EC 2.8.1.1). Catalysed by thiosulfate sulfurtransferase: C2869_20680.
  D-Glucose 1-phosphate <=> UDP-glucose. UTP + D-Glucose 1-phosphate <=> Diphosphate + UDP-glucose (R00289, EC 2.7.7.9). Catalysed by UTP--glucose-1-phosphate uridylyltransferase: galU (C2869_10155).
  UDP-glucose <=> UDP-glucuronate. UDP-glucose + H2O + 2 NAD+ <=> UDP-glucuronate + 2 NADH + 2 H+ (R00286, EC 1.1.1.22). Catalysed by UDPglucose 6-dehydrogenase: C2869_10135, C2869_14620.
  O-Phospho-L-serine <=> L-Serine. O-Phospho-L-serine + H2O <=> L-Serine + Orthophosphate (R00582, EC 3.1.3.3). Catalysed by phosphoserine phosphatase: serB (C2869_07170).
  (R)-Lactate <=> Pyruvate. (R)-Lactate + NAD+ <=> Pyruvate + NADH + H+ (R00704, EC 1.1.1.28). Catalysed by D-lactate dehydrogenase: C2869_15240.
  Ethanol <=> Acetaldehyde. Ethanol + NAD+ <=> Acetaldehyde + NADH + H+ (R00754, EC 1.1.1.1). Catalysed by S-(hydroxymethyl)glutathione dehydrogenase / alcohol dehydrogenase: C2869_08770.
  D-Fructose 1-phosphate <=> Glycerone phosphate. D-Fructose 1-phosphate <=> Glycerone phosphate + D-Glyceraldehyde (R02568, EC 4.1.2.13). Catalysed by fructose-bisphosphate aldolase, class II: C2869_02760, C2869_03855.
  alpha-D-Glucose <=> beta-D-Glucose (R01602, EC 5.1.3.3). Catalysed by aldose 1-epimerase: C2869_00850, C2869_03535, C2869_17850, C2869_21905.
  D-Glucono-1,5-lactone <=> D-Gluconic acid. D-Glucono-1,5-lactone + H2O <=> D-Gluconic acid (R01519, EC 3.1.1.17). Catalysed by gluconolactonase: C2869_07260.
  beta-D-Glucose <=> beta-D-Glucose 6-phosphate. ATP + beta-D-Glucose <=> ADP + beta-D-Glucose 6-phosphate (R01600, EC 2.7.1.1, 2.7.1.2). Catalysed by hexokinase: C2869_05885; glucokinase: C2869_15895.
  alpha-D-Glucose <=> alpha-D-Glucose 6-phosphate. ATP + alpha-D-Glucose <=> ADP + alpha-D-Glucose 6-phosphate (R01786, EC 2.7.1.1, 2.7.1.2). Catalysed by hexokinase: C2869_05885; glucokinase: C2869_15895.
  D-Glucose 1-phosphate <=> alpha-D-Glucose 6-phosphate (R00959, EC 5.4.2.2). Catalysed by phosphoglucomutase: C2869_14450.
  Butanoyl-CoA <=> Crotonoyl-CoA. Butanoyl-CoA + NAD+ <=> Crotonoyl-CoA + NADH + H+ (R01171, EC 1.3.1.44). Catalysed by enoyl-[acyl-carrier protein] reductase / trans-2-enoyl-CoA reductase (NAD+): C2869_17010.
  D-Glucuronate <=> D-Fructuronate (R01482, EC 5.3.1.12). Catalysed by glucuronate isomerase: C2869_02615, C2869_05025, C2869_22175.
  Pyridoxamine <=> Pyridoxal. Pyridoxamine + H2O + Oxygen <=> Pyridoxal + Ammonia + Hydrogen peroxide (R01710, EC 1.4.3.5). Catalysed by pyridoxamine 5'-phosphate oxidase: pdxH (C2869_04700), pdxH (C2869_18025).
  Pyridoxine <=> Pyridoxal. Pyridoxine + Oxygen <=> Pyridoxal + Hydrogen peroxide (R01711, EC 1.4.3.5). Catalysed by pyridoxamine 5'-phosphate oxidase: pdxH.
  L-Homoserine <=> O-Phospho-L-homoserine. ATP + L-Homoserine <=> ADP + O-Phospho-L-homoserine (R01771, EC 2.7.1.39). Catalysed by homoserine kinase: C2869_12585.
  O-Phospho-L-homoserine <=> L-Threonine. O-Phospho-L-homoserine + H2O <=> L-Threonine + Orthophosphate (R01466, EC 4.2.3.1). Catalysed by threonine synthase: C2869_12590.
  L-Threonine <=> Glycine. L-Threonine <=> Glycine + Acetaldehyde (R00751, EC 4.1.2.48). Catalysed by threonine aldolase: C2869_04225.
  L-Homoserine <=> L-Aspartate 4-semialdehyde. L-Homoserine + NAD+ <=> L-Aspartate 4-semialdehyde + NADH + H+ (R01773, EC 1.1.1.3). Catalysed by bifunctional aspartokinase / homoserine dehydrogenase 1: C2869_12580.
  L-Homoserine <=> L-Aspartate 4-semialdehyde. L-Homoserine + NADP+ <=> L-Aspartate 4-semialdehyde + NADPH + H+ (R01775, EC 1.1.1.3). Catalysed by bifunctional aspartokinase / homoserine dehydrogenase 1: C2869_12580.
  L-Homoserine <=> O-Succinyl-L-homoserine. Succinyl-CoA + L-Homoserine <=> CoA + O-Succinyl-L-homoserine (R01777, EC 2.3.1.46). Catalysed by homoserine O-succinyltransferase/O-acetyltransferase: C2869_01305.
  Pectin <=> Pectate. Pectin + n H2O <=> n Methanol + Pectate (R02362, EC 3.1.1.11). Catalysed by pectinesterase: C2869_22115.
  Pectate <=> Digalacturonate. Pectate + H2O <=> Digalacturonate + Pectate (R02360, EC 3.2.1.15). Catalysed by polygalacturonase: C2869_22345.
  Pectate <=> 4-(4-Deoxy-alpha-D-gluc-4-enuronosyl)-D-galacturonate. Pectate <=> 4-(4-Deoxy-alpha-D-gluc-4-enuronosyl)-D-galacturonate + Pectate (R02361, EC 4.2.2.2). Catalysed by pectate lyase: C2869_21850, C2869_22030, C2869_22315, C2869_22325.
  L-Rhamnose <=> L-Rhamnulose (R02437, EC 5.3.1.14). Catalysed by L-rhamnose isomerase: rhaA (C2869_06305); L-rhamnose isomerase / sugar isomerase: rhaI (C2869_03860).
  (S)-Lactaldehyde <=> (S)-Lactate. (S)-Lactaldehyde + NAD+ + H2O <=> (S)-Lactate + NADH + H+ (R01446, EC 1.2.1.22). Catalysed by lactaldehyde dehydrogenase / glycolaldehyde dehydrogenase: C2869_00870.
  D-Mannonate <=> D-Fructuronate. D-Mannonate + NAD+ <=> D-Fructuronate + NADH + H+ (R02454, EC 1.1.1.57). Catalysed by fructuronate reductase: C2869_06400, C2869_22305.
  epsilon-Caprolactone <=> 6-Hydroxyhexanoic acid. epsilon-Caprolactone + H2O <=> 6-Hydroxyhexanoic acid (R03751, EC 3.1.1.17). Catalysed by gluconolactonase: C2869_07260.
  N-Succinyl-LL-2,6-diaminoheptanedioate <=> LL-2,6-Diaminoheptanedioate. N-Succinyl-LL-2,6-diaminoheptanedioate + H2O <=> Succinate + LL-2,6-Diaminoheptanedioate (R02734, EC 3.5.1.18). Catalysed by succinyl-diaminopimelate desuccinylase: dapE (C2869_14970).
  LL-2,6-Diaminoheptanedioate <=> meso-2,6-Diaminoheptanedioate (R02735, EC 5.1.1.7). Catalysed by diaminopimelate epimerase: C2869_07955.
  meso-2,6-Diaminoheptanedioate <=> L-Lysine. meso-2,6-Diaminoheptanedioate <=> L-Lysine + CO2 (R00451, EC 4.1.1.20). Catalysed by diaminopimelate decarboxylase: lysA (C2869_08515).
  L-Fuculose 1-phosphate <=> (S)-Lactaldehyde + Glycerone phosphate. L-Fuculose 1-phosphate <=> Glycerone phosphate + (S)-Lactaldehyde (R02262, EC 4.1.2.17). Catalysed by L-fuculose-phosphate aldolase: C2869_02550.
  7-Methyl-3-oxo-6-octenoyl-CoA <=> 5-Methylhex-4-enoyl-CoA + Acetyl-CoA. 7-Methyl-3-oxo-6-octenoyl-CoA + CoA <=> 5-Methylhex-4-enoyl-CoA + Acetyl-CoA (R08091, EC 2.3.1.16). Catalysed by acetyl-CoA acyltransferase: C2869_08785, fadI.
  (2E)-5-Methylhexa-2,4-dienoyl-CoA <=> 3-Hydroxy-5-methylhex-4-enoyl-CoA. (2E)-5-Methylhexa-2,4-dienoyl-CoA + H2O <=> 3-Hydroxy-5-methylhex-4-enoyl-CoA (R08093, EC 4.2.1.17). Catalysed by 3-hydroxyacyl-CoA dehydrogenase / enoyl-CoA hydratase / 3-hydroxybutyryl-CoA epimerase: C2869_12235; 3-hydroxyacyl-CoA dehydrogenase / enoyl-CoA hydratase / 3-hydroxybutyryl-CoA epimerase / enoyl-CoA isomerase: C2869_08780.
  3-Hydroxy-5-methylhex-4-enoyl-CoA <=> 5-Methyl-3-oxo-4-hexenoyl-CoA. 3-Hydroxy-5-methylhex-4-enoyl-CoA + NAD+ <=> 5-Methyl-3-oxo-4-hexenoyl-CoA + NADH + H+ (R08094, EC 1.1.1.35). Catalysed by 3-hydroxyacyl-CoA dehydrogenase / enoyl-CoA hydratase / 3-hydroxybutyryl-CoA epimerase: C2869_12235; 3-hydroxyacyl-CoA dehydrogenase / enoyl-CoA hydratase / 3-hydroxybutyryl-CoA epimerase / enoyl-CoA isomerase: C2869_08780.
  5-Methyl-3-oxo-4-hexenoyl-CoA <=> 3-Methylcrotonyl-CoA. 5-Methyl-3-oxo-4-hexenoyl-CoA + CoA <=> 3-Methylcrotonyl-CoA + Acetyl-CoA (R08095, EC 2.3.1.16). Catalysed by acetyl-CoA acyltransferase: C2869_08785, fadI.
  O-Phospho-L-serine <=> 3-Phosphonooxypyruvate. O-Phospho-L-serine + 2-Oxoglutarate <=> 3-Phosphonooxypyruvate + L-Glutamate (R04173, EC 2.6.1.52). Catalysed by phosphoserine aminotransferase: C2869_05615, C2869_14180.
  2,3,4,5-Tetrahydrodipicolinate <=> (2S,4S)-4-Hydroxy-2,3,4,5-tetrahydrodipicolinate. 2,3,4,5-Tetrahydrodipicolinate + NAD+ + H2O <=> (2S,4S)-4-Hydroxy-2,3,4,5-tetrahydrodipicolinate + NADH + H+ (R04198, EC 1.17.1.8). Catalysed by 4-hydroxy-tetrahydrodipicolinate reductase: C2869_11785.
  2,3,4,5-Tetrahydrodipicolinate <=> (2S,4S)-4-Hydroxy-2,3,4,5-tetrahydrodipicolinate. 2,3,4,5-Tetrahydrodipicolinate + NADP+ + H2O <=> (2S,4S)-4-Hydroxy-2,3,4,5-tetrahydrodipicolinate + NADPH + H+ (R04199, EC 1.17.1.8). Catalysed by 4-hydroxy-tetrahydrodipicolinate reductase: C2869_11785.
  Protoanemonin <=> cis-Acetylacrylate. Protoanemonin + H2O <=> cis-Acetylacrylate (R05510, EC 3.1.1.45). Catalysed by carboxymethylenebutenolidase: C2869_19885.
  2,3,4,5-Tetrahydrodipicolinate <=> N-Succinyl-2-L-amino-6-oxoheptanedioate. Succinyl-CoA + 2,3,4,5-Tetrahydrodipicolinate + H2O <=> CoA + N-Succinyl-2-L-amino-6-oxoheptanedioate (R04365, EC 2.3.1.117). Catalysed by 2,3,4,5-tetrahydropyridine-2,6-dicarboxylate N-succinyltransferase: dapD (C2869_17785).
  N-Succinyl-LL-2,6-diaminoheptanedioate <=> N-Succinyl-2-L-amino-6-oxoheptanedioate. N-Succinyl-LL-2,6-diaminoheptanedioate + 2-Oxoglutarate <=> N-Succinyl-2-L-amino-6-oxoheptanedioate + L-Glutamate (R04475, EC 2.6.1.17). Catalysed by acetylornithine/N-succinyldiaminopimelate aminotransferase: C2869_19105.
  cis-4-Carboxymethylenebut-2-en-4-olide <=> 2-Maleylacetate. cis-4-Carboxymethylenebut-2-en-4-olide + H2O <=> 2-Maleylacetate (R03893, EC 3.1.1.45). Catalysed by carboxymethylenebutenolidase: C2869_19885.
  trans-3-Chloro-2-propene-1-ol <=> trans-3-Chloroallyl aldehyde. trans-3-Chloro-2-propene-1-ol + NAD+ <=> trans-3-Chloroallyl aldehyde + NADH + H+ (R05233, EC 1.1.1.1). Catalysed by S-(hydroxymethyl)glutathione dehydrogenase / alcohol dehydrogenase: C2869_08770.
  cis-3-Chloro-2-propene-1-ol <=> cis-3-Chloroallyl aldehyde. cis-3-Chloro-2-propene-1-ol + NAD+ <=> cis-3-Chloroallyl aldehyde + NADH + H+ (R05234, EC 1.1.1.1). Catalysed by S-(hydroxymethyl)glutathione dehydrogenase / alcohol dehydrogenase: C2869_08770.
  Benzoylacetyl-CoA <=> Benzoyl-CoA. Benzoylacetyl-CoA + CoA <=> Benzoyl-CoA + Acetyl-CoA (R05506, EC 2.3.1.16). Catalysed by acetyl-CoA acyltransferase: C2869_08785, fadI.
  Phenylpropanoate <=> cis-3-(Carboxy-ethyl)-3,5-cyclo-hexadiene-1,2-diol. Phenylpropanoate + Oxygen + NADH + H+ <=> cis-3-(Carboxy-ethyl)-3,5-cyclo-hexadiene-1,2-diol + NAD+ (R06782, EC 1.14.12.19). Catalysed by 3-phenylpropionate/trans-cinnamate dioxygenase ferredoxin reductase component: C2869_03945.
  cis-2-Chloro-4-carboxymethylenebut-2-en-1,4-olide <=> 2-Chloromaleylacetate. cis-2-Chloro-4-carboxymethylenebut-2-en-1,4-olide + H2O <=> 2-Chloromaleylacetate (R05511, EC 3.1.1.45). Catalysed by carboxymethylenebutenolidase: C2869_19885.
  trans-4-Carboxymethylenebut-2-en-4-olide <=> 2-Maleylacetate. trans-4-Carboxymethylenebut-2-en-4-olide + H2O <=> 2-Maleylacetate (R06838, EC 3.1.1.45). Catalysed by carboxymethylenebutenolidase: C2869_19885.
  D-Mannonate <=> 2-Dehydro-3-deoxy-D-gluconate. D-Mannonate <=> 2-Dehydro-3-deoxy-D-gluconate + H2O (R05606, EC 4.2.1.8). Catalysed by mannonate dehydratase: uxuA (C2869_02580).
  2,5-Dichloro-carboxymethylenebut-2-en-4-olide <=> 2,5-Dichloro-4-oxohex-2-enedioate. 2,5-Dichloro-carboxymethylenebut-2-en-4-olide + H2O <=> 2,5-Dichloro-4-oxohex-2-enedioate (R06835, EC 3.1.1.45). Catalysed by carboxymethylenebutenolidase: C2869_19885.
  1-Hydroxymethylnaphthalene <=> 1-Naphthaldehyde. 1-Hydroxymethylnaphthalene + NAD+ <=> 1-Naphthaldehyde + NADH + H+ (R06917, EC 1.1.1.1). Catalysed by S-(hydroxymethyl)glutathione dehydrogenase / alcohol dehydrogenase: C2869_08770.
  (2-Naphthyl)methanol <=> 2-Naphthaldehyde. (2-Naphthyl)methanol + NAD+ <=> 2-Naphthaldehyde + NADH + H+ (R06927, EC 1.1.1.1). Catalysed by S-(hydroxymethyl)glutathione dehydrogenase / alcohol dehydrogenase: C2869_08770.
  5-Fluoromuconolactone <=> 2-Maleylacetate. 5-Fluoromuconolactone + H2O <=> 2-Maleylacetate + Hydrofluoric acid (R08120, EC 3.1.1.45). Catalysed by carboxymethylenebutenolidase: C2869_19885.
  4-Fluoromuconolactone <=> 2-Maleylacetate. 4-Fluoromuconolactone + H2O <=> 2-Maleylacetate + Hydrofluoric acid (R08121, EC 3.1.1.45). Catalysed by carboxymethylenebutenolidase: C2869_19885.
  L-Fucose <=> L-Fucono-1,5-lactone. L-Fucose + NAD+ <=> L-Fucono-1,5-lactone + NADH + H+ (R08926, EC 1.1.1.122). Catalysed by D-threo-aldose 1-dehydrogenase: C2869_18240.
  L-Fucono-1,5-lactone <=> L-Fuconate. L-Fucono-1,5-lactone + H2O <=> L-Fuconate (R10689, EC 3.1.1.120). Catalysed by L-fucono-1,5-lactonase: C2869_16035.
  2,3,5-Trichlorodienelactone <=> 2,3,5-Trichloromaleylacetate. 2,3,5-Trichlorodienelactone + H2O <=> 2,3,5-Trichloromaleylacetate (R09136, EC 3.1.1.45). Catalysed by carboxymethylenebutenolidase: C2869_19885.
  3-Chloro-2-methyldienelactone <=> 3-Chloro-2-methylmaleylacetate. 3-Chloro-2-methyldienelactone + H2O <=> 3-Chloro-2-methylmaleylacetate (R09220, EC 3.1.1.45). Catalysed by carboxymethylenebutenolidase: C2869_19885.
  2-Chloro-5-methyl-cis-dienelactone <=> 2-Chloro-5-methylmaleylacetate. 2-Chloro-5-methyl-cis-dienelactone + H2O <=> 2-Chloro-5-methylmaleylacetate (R09222, EC 3.1.1.45). Catalysed by carboxymethylenebutenolidase: C2869_19885.
  scyllo-Inositol <=> 2,4,6/3,5-Pentahydroxycyclohexanone. scyllo-Inositol + NADP+ <=> 2,4,6/3,5-Pentahydroxycyclohexanone + NADPH + H+ (R09954, EC 1.1.1.-). Catalysed by scyllo-inositol 2-dehydrogenase (NADP+): C2869_01925.
  3,24-Dioxocholest-4-en-26-oyl-CoA <=> 3-Oxochol-4-en-24-oyl-CoA. 3,24-Dioxocholest-4-en-26-oyl-CoA + CoA <=> 3-Oxochol-4-en-24-oyl-CoA + Propanoyl-CoA (R13467, EC 2.3.1.16). Catalysed by acetyl-CoA acyltransferase: C2869_08785, fadI.
  3,22-Dioxochol-4-en-24-oyl-CoA <=> 3-Oxopregnene-20-carboxyl-CoA. 3,22-Dioxochol-4-en-24-oyl-CoA + CoA <=> 3-Oxopregnene-20-carboxyl-CoA + Acetyl-CoA (R13471, EC 2.3.1.16). Catalysed by acetyl-CoA acyltransferase: C2869_08785, fadI.
  3-[(3aS,4S,5R,7aS)-5-Hydroxy-7a-methyl-1-oxooctahydro-1H-inden-4-yl]-3-oxopropanoyl-CoA <=> (3aS,4S,5R,7aS)-5-Hydroxy-7a-methyl-1-oxooctahydro-1H-indene-4-carboxyl-CoA + Acetyl-CoA. 3-[(3aS,4S,5R,7aS)-5-Hydroxy-7a-methyl-1-oxooctahydro-1H-inden-4-yl]-3-oxopropanoyl-CoA + CoA <=> (3aS,4S,5R,7aS)-5-Hydroxy-7a-methyl-1-oxooctahydro-1H-indene-4-carboxyl-CoA + Acetyl-CoA (R13479, EC 2.3.1.16). Catalysed by acetyl-CoA acyltransferase: C2869_08785, fadI.
  9-Carboxy-6-methyl-3,7-dioxononanoyl-CoA <=> 7-Carboxy-4-methyl-5-oxoheptanoyl-CoA. 9-Carboxy-6-methyl-3,7-dioxononanoyl-CoA + CoA <=> 7-Carboxy-4-methyl-5-oxoheptanoyl-CoA + Acetyl-CoA (R13483, EC 2.3.1.16). Catalysed by acetyl-CoA acyltransferase: C2869_08785, fadI.

Other genes on the map
  C2869_03885: 5-dehydro-4-deoxy-D-glucuronate isomerase [K01815; EC 5.3.1.17]
  C2869_05105: 5-dehydro-4-deoxy-D-glucuronate isomerase [K01815; EC 5.3.1.17]
  C2869_06410: 5-dehydro-4-deoxy-D-glucuronate isomerase [K01815; EC 5.3.1.17]
  C2869_22140: 5-dehydro-4-deoxy-D-glucuronate isomerase [K01815; EC 5.3.1.17]
  C2869_03940: 2Fe-2S ferredoxin [K04755]
  fdx (C2869_14005): ISC system 2Fe-2S type ferredoxin [K04755]

Modules complete in this genome
  Ectoine biosynthesis, aspartate => ectoine (M00033)
  Pentose phosphate pathway (Pentose phosphate cycle) (M00004)
  Pentose phosphate pathway, oxidative phase, glucose-6P => ribulose-5P (M00006)
  Pentose phosphate pathway, non-oxidative phase, fructose-6P => ribose-5P (M00007)
  Entner-Doudoroff pathway, glucose-6P => glyceraldehyde-3P + pyruvate (M00008)
  Assimilatory sulfate reduction, sulfate => H2S (M00176)
  Dissimilatory nitrate reduction, nitrate => ammonia (M00530)
  Galacturonate degradation, bacteria, galacturonate => pyruvate + glyceraldehyde-3P (M00631)
  Phosphate acetyltransferase-acetate kinase pathway, acetyl-CoA => acetate (M00579)
  CAM (Crassulacean acid metabolism), dark (M00168)
